Cardiolipin Biosynthesis CL(10:0/i-15:0/23:0/24:0) (PW183194)

Organism: Homo sapiens
Category: Metabolic

Summary:
Cardiolipin (CL) is an important component of the inner mitochondrial membrane where it constitutes about 20% of the total lipid composition. It is essential for the optimal function of numerous enzymes that are involved in mitochondrial energy metabolism (Wikipedia). Cardiolipin biosynthesis occurs mainly in the mitochondria, but there also exists an alternative synthesis route for CDP-diacylglycerol that takes place in the endoplasmic reticulum. This second route may supplement this pathway. All membrane-localized enzymes are coloured dark green in the image. First, dihydroxyacetone phosphate (or glycerone phosphate) from glycolysis is used by the cytosolic enzyme glycerol-3-phosphate dehydrogenase [NAD(+)] to synthesize sn-glycerol 3-phosphate. Second, the mitochondrial outer membrane enzyme glycerol-3-phosphate acyltransferase esterifies an acyl-group to the sn-1 position of sn-glycerol 3-phosphate to form 1-acyl-sn-glycerol 3-phosphate (lysophosphatidic acid or LPA). Third, the enzyme 1-acyl-sn-glycerol-3-phosphate acyltransferase converts LPA into phosphatidic acid (PA or 1,2-diacyl-sn-glycerol 3-phosphate) by esterifying an acyl-group to the sn-2 position of the glycerol backbone. PA is then transferred to the inner mitochondrial membrane to continue cardiolipin synthesis. Fourth, magnesium-dependent phosphatidate cytidylyltransferase catalyzes the conversion of PA into CDP-diacylglycerol. Fifth, CDP-diacylglycerol--glycerol-3-phosphate 3-phosphatidyltransferase synthesizes phosphatidylglycerophosphate (PGP). Sixth, phosphatidylglycerophosphatase and protein-tyrosine phosphatase dephosphorylates PGP to form phosphatidylglycerol (PG). Last, cardiolipin synthase catalyzes the synthesis of cardiolipin by transferring a phosphatidyl group from a second CDP-diacylglycerol to PG. It requires a divalent metal cation cofactor.

References:
PMID 16678169, PMID 21173190, PMID 22409430, PMID 18238778, PMID 16460752